One subsystem of Path2Models BMID000000142722, a genome-scale metabolic model of Escherichia coli UMNK88: 19 reactions and 17 genes.
The model assigns no subsystems; reactions are grouped by the KEGG pathway of their KEGG reaction, so a group may be only a fragment of its pathway. Arrows are two-way because the pipeline did not curate directions.

1. L-aspartate:oxygen oxidoreductase, EC 1.4.3.16
   H(+) + hydrogen peroxide + Iminoaspartate <-> dioxygen + L-aspartate(1-)  (intracellular)
   Genes: UMNK88_3228

2. L-aspartate:NADP+ oxidoreductase (deaminating), EC 1.4.1.21
   H(+) + H(+) + Iminoaspartate + NADPH <-> L-aspartate(1-) + NADP(+)  (intracellular)
   Genes: UMNK88_3228

3. L-aspartate:NAD+ oxidoreductase (deaminating), EC 1.4.1.21
   H(+) + H(+) + NADH(2-) + Iminoaspartate <-> L-aspartate(1-) + NAD(+)  (intracellular)
   Genes: UMNK88_3228

4. deamido-NAD+:ammonia ligase (AMP-forming), EC 6.3.1.5, 6.3.5.1
   H(+) + diphosphate(3-) + AMP + NAD(+) <-> NH4(+) + ATP + deamido-NAD(2-)  (intracellular)
   Genes: UMNK88_2204

5. Deamino-NAD+ nucleotidohydrolase, EC 3.6.1.22, 3.6.1.9
   H2O + deamido-NAD(2-) <-> 2 H(+) + AMP + nicotinate beta-D-ribonucleotide  (intracellular)
   Genes: UMNK88_4837

6. Nicotinate-nucleotide:pyrophosphate phosphoribosyltransferase (carboxylating), EC 2.4.2.19
   2 H(+) + 5-phosphoribosyl diphosphate + quinolinate(2-) <-> diphosphate(3-) + CO(2) + nicotinate beta-D-ribonucleotide  (intracellular)
   Genes: UMNK88_107

7. Nicotinate D-ribonucleotide phosphohydrolase, EC 3.1.3.5
   nicotinate beta-D-ribonucleotide + H2O <-> beta-D-ribosylnicotinate + phosphate  (intracellular)
   Genes: UMNK88_2841 or UMNK88_3419 or UMNK88_5291 or UMNK88_533

8. Nicotinate D-ribonucleoside:orthophosphate ribosyltransferase, EC 2.4.2.1
   H(+) + nicotinate + alpha-D-ribose 1-phosphate(2-) <-> beta-D-ribosylnicotinate + phosphate  (intracellular)
   Genes: UMNK88_5303

9. ATP:nicotinamide-nucleotide adenylyltransferase, EC 2.7.7.1, 2.7.7.18
   H(+) + nicotinate beta-D-ribonucleotide + ATP <-> diphosphate(3-) + deamido-NAD(2-)  (intracellular)
   Genes: UMNK88_675

10. Deamido-NAD+:L-glutamine amido-ligase (AMP-forming), EC 6.3.1.5, 6.3.5.1
   H2O + ATP + deamido-NAD(2-) + L-glutamine zwitterion <-> H(+) + diphosphate(3-) + AMP + NAD(+) + L-glutamate  (intracellular)
   Genes: UMNK88_2204

11. NAD+ phosphohydrolase, EC 3.6.1.22, 3.6.1.9, 6.5.1.2
   H2O + NAD(+) <-> 2 H(+) + AMP + beta-nicotinamide D-ribonucleotide  (intracellular)
   Genes: UMNK88_4837

12. ATP:nicotinamide-nucleotide adenylyltransferase, EC 2.7.7.1, 2.7.7.18
   H(+) + ATP + beta-nicotinamide D-ribonucleotide <-> diphosphate(3-) + NAD(+)  (intracellular)
   Genes: UMNK88_675

13. ATP:NAD+ 2'-phosphotransferase, EC 2.7.1.23
   H(+) + NADP(+) + ADP <-> ATP + NAD(+)  (intracellular)
   Genes: UMNK88_3268 or UMNK88_2061 or UMNK88_2062 or UMNK88_4799

14. NADPH:NAD+ oxidoreductase, EC 1.6.1.1, 1.6.1.2
   NADPH + NAD(+) <-> NADH(2-) + NADP(+)  (intracellular)
   Genes: UMNK88_4799 or UMNK88_2061 or UMNK88_2062 or UMNK88_3268

15. Nicotinate D-ribonucleotide:diphosphate phosphoribosyltransferase, EC 2.4.2.11
   H(+) + nicotinate + 5-phosphoribosyl diphosphate <-> diphosphate(3-) + nicotinate beta-D-ribonucleotide  (intracellular)
   Genes: UMNK88_1085

16. Nicotinamide ribonucleotide phosphohydrolase, EC 3.1.3.5
   H2O + beta-nicotinamide D-ribonucleotide <-> beta-nicotinamide D-riboside + phosphate  (intracellular)
   Genes: UMNK88_2841 or UMNK88_3419 or UMNK88_5291 or UMNK88_533

17. N-Ribosylnicotinamide:orthophosphate ribosyltransferase, EC 2.4.2.1
   H(+) + nicotinamide + alpha-D-ribose 1-phosphate(2-) <-> beta-nicotinamide D-riboside + phosphate  (intracellular)
   Genes: UMNK88_5303

18. Nicotinamide amidohydrolase, EC 3.5.1.19
   H2O + nicotinamide <-> NH4(+) + nicotinate  (intracellular)
   Genes: UMNK88_2233

19. glycerone phosphate:iminosuccinate alkyltransferase (cyclizing), EC 2.5.1.72
   Iminoaspartate + glycerone phosphate <-> 2 H2O + quinolinate(2-) + phosphate  (intracellular)
   Genes: UMNK88_788

Subsystem: Nicotinate and nicotinamide metabolism